KBase model GCF_000012425.1: Phenylalanine metabolism
Organism: Dechloromonas aromatica RCB
7 reactions and 18 genes.
The model file names no subsystems; reactions are grouped by the subsystem or pathway that their identifiers have in BiGG, VMH, KEGG or MetaCyc, so a group may be only a fragment of its pathway.

1. (2E)-3-(cis-5,6-dihydroxycyclohexa-1,3-dien-1-yl)prop-2-enoate:NAD+ oxidoreductase (rxn04600_c0), EC 1.3.1.87
   NAD + cis-3-(3-Carboxyethenyl)-3,5-cyclohexadiene-1,2-diol <=> NADH + H+ + 2,3-dihydroxicinnamic acid  (cytosol)
   Genes: DARO_RS16585

2. Phenylacetate:CoA ligase (rxn01842_c0), EC 6.2.1.30
   ATP + CoA + PACT => PPi + AMP + 2 H+ + Phenylacetyl-CoA  (cytosol)
   Genes: DARO_RS01975

3. 3-(cis-5,6-dihydroxycyclohexa-1,3-dien-1-yl)propanoate:NAD+ oxidoreductase (rxn04599_c0), EC 1.3.1.87
   NAD + cis-3-(3-carboxyethyl)-3,5-cyclohexadiene-1,2-diol <=> NADH + H+ + 2,3-Dihydroxyphenylpropanoate  (cytosol)
   Genes: DARO_RS16585

4. (S)-3-hydroxyacyl-CoA:NAD+ oxidoreductase (rxn04750_c0), EC 1.1.1.157, 1.1.1.35
   NAD + 4 H+ + (3S)-3-Hydroxyadipyl-CoA <=> NADH + 3-Oxoadipyl-CoA  (cytosol)
   Genes: DARO_RS03680 and DARO_RS12115 and DARO_RS07985 and DARO_RS07995

5. 4-hydroxy-2-oxopentanoate pyruvate-lyase (acetaldehyde-forming) (rxn00540_c0), EC 4.1.3.39
   Pyruvate + Acetaldehyde <=> 4-Hydroxy-2-oxovalerate  (cytosol)
   Genes: DARO_RS04735 and DARO_RS07045 and DARO_RS19305 and DARO_RS19435 and DARO_RS16555

6. 2-oxopent-4-enoate hydratase (rxn01893_c0), EC 4.2.1.80
   H2O + Oxopent-4-enoate => 4-Hydroxy-2-oxovalerate  (cytosol)
   Genes: DARO_RS21300 and DARO_RS04725 and DARO_RS16575 and DARO_RS07035

7. L-Phenylalanine:2-oxoglutarate aminotransferase (rxn00493_c0), EC 2.6.1.1, 2.6.1.5, 2.6.1.57
   2-Oxoglutarate + L-Phenylalanine <=> L-Glutamate + Phenylpyruvate  (cytosol)
   Genes: DARO_RS10315 or (DARO_RS17290 and DARO_RS06410) or DARO_RS10315

Genes: DARO_RS16585, DARO_RS01975, DARO_RS03680, DARO_RS12115, DARO_RS07985, DARO_RS07995, DARO_RS04735, DARO_RS07045, DARO_RS19305, DARO_RS19435, DARO_RS16555, DARO_RS21300, DARO_RS04725, DARO_RS16575, DARO_RS07035, DARO_RS10315, DARO_RS17290, DARO_RS06410